One subsystem of iS_1188 (pascalaldo/bigg_models_data), a genome-scale metabolic model of an organism or community that the file does not name: 137 reactions and 75 genes.

- H2O + 2',3'-Cyclic UMP → H+ + 3'-UMP in the periplasm. 2',3'-cyclic-nucleotide phosphodiesterase (UMP) (periplasm) (EC 3.1.4.16), encoded by S4538.
- H2O + 3'-UMP → Uridine + Phosphate in the periplasm. 3'-nucleotidase (UMP) (periplasm) (EC 3.1.3.6), encoded by S4538.
- 2',3'-Cyclic CMP + H2O → 3'-cmp + H+ in the periplasm. 2',3'-cyclic-nucleotide phosphodiesterase (CMP) (periplasm) (EC 3.1.4.16), encoded by S4538.
- 3'-cmp + H2O → Phosphate + Cytidine in the periplasm. 3'-nucleotidase (CMP) (periplasm) (EC 3.1.3.6), encoded by S4538.
- 2',3'-Cyclic AMP + H2O → 3'-AMP + H+ in the periplasm. 2',3'-cyclic-nucleotide phosphodiesterase (AMP) (periplasm) (EC 3.1.4.16), encoded by S4538.
- H2O + 3'-AMP → Phosphate + Adenosine in the periplasm. 3'-nucleotidase (AMP) (periplasm) (EC 3.1.3.6), encoded by S4538.
- H2O + 2',3'-Cyclic GMP → 3'-GMP + H+ in the periplasm. 2',3'-cyclic-nucleotide phosphodiesterase (GMP) (periplasm) (EC 3.1.4.16), encoded by S4538.
- 3'-GMP + H2O → Guanosine + Phosphate in the periplasm. 3'-nucleotidase (GMP) (periplasm) (EC 3.1.3.6), encoded by S4538.
- AMP + ATP ⇌ 2 ADP in the cytosol. adenylate kinase (EC 2.7.4.3), encoded by S0426.
- AMP + GTP ⇌ ADP + GDP in the cytosol. adentylate kinase (GTP) (EC 2.7.4.10, 2.7.4.4), encoded by S0426.
- ATP → Diphosphate + cAMP in the cytosol. adenylate cyclase (EC 4.6.1.1), encoded by S3878.
- H2O + cAMP → H+ + AMP in the cytosol. 3',5'-cyclic-nucleotide phosphodiesterase (EC 3.1.4.17, 3.1.4.53), encoded by dosP.
- H2O + ADPribose → alpha-D-Ribose 5-phosphate + 2 H+ + AMP in the cytosol. ADPribose diphosphatase (EC 3.6.1.13), encoded by S4347 or S3279.
- H2O + AMP → alpha-D-Ribose 5-phosphate + Adenine in the cytosol. AMP nucleosidase (EC 3.2.2.4), encoded by S2160.
- H+ + H2O + Adenine → Hypoxanthine + Ammonium in the cytosol. adenine deaminase (EC 3.5.4.2), encoded by S3972.
- H2O + Hypoxanthine + NAD+ → H+ + Xanthine + NADH in the cytosol. hypoxanthine dehydrogenase (EC 1.17.1.4), encoded by S3068 and S3069 and S3070.
- H2O + Xanthine + NAD+ → H+ + Urate + NADH in the cytosol. xanthine dehydrogenase (EC 1.17.1.4), encoded by S3068 and S3069 and S3070.
- 5-Phospho-alpha-D-ribose 1-diphosphate + Xanthine → Diphosphate + Xanthosine 5'-phosphate in the cytosol. xanthine phosphoribosyltransferase (EC 2.4.2.22, 2.4.2.8), encoded by S0307.
- H2O + Xanthosine 5'-phosphate → Xanthosine + Phosphate in the cytosol. 5'-nucleotidase (XMP) (EC 3.1.3.5), encoded by S2960.
- Xanthosine + H2O → Xanthine + D-Ribose in the cytosol. Xanthosine hydrolase (EC 3.2.2.1), encoded by S0029.
- Xanthosine + Phosphate ⇌ alpha-D-Ribose 1-phosphate + Xanthine in the cytosol. purine nucleoside phosphorylase Xanthosine (EC 2.4.2.-, 2.4.2.1), encoded by xapA.
- Adenosine + Phosphate ⇌ alpha-D-Ribose 1-phosphate + Adenine in the cytosol. purine-nucleoside phosphorylase (Adenosine) (EC 2.4.2.1), encoded by S4687.
- 5-Phospho-alpha-D-ribose 1-diphosphate + Adenine → Diphosphate + AMP in the cytosol. adenine phosphoribosyltransferase (EC 2.4.2.7, 2.4.2.8), encoded by S0421.
- Deoxyadenosine + Phosphate ⇌ 2-Deoxy-D-ribose 1-phosphate + Adenine in the cytosol. purine-nucleoside phosphorylase (Deoxyadenosine) (EC 2.4.2.1), encoded by S4687.
- Deoxyuridine + Phosphate ⇌ 2-Deoxy-D-ribose 1-phosphate + Uracil in the cytosol. deoxyuridine phosphorylase (EC 2.4.2.1, 2.4.2.2, 2.4.2.3), encoded by S4685 or S4687.
- Deoxyguanosine + Phosphate ⇌ Guanine + 2-Deoxy-D-ribose 1-phosphate in the cytosol. purine-nucleoside phosphorylase (Deoxyguanosine) (EC 2.4.2.1, 2.4.2.4), encoded by S4687.
- Phosphate + Deoxyinosine ⇌ Hypoxanthine + 2-Deoxy-D-ribose 1-phosphate in the cytosol. purine-nucleoside phosphorylase (Deoxyinosine) (EC 2.4.2.1, 2.4.2.4), encoded by S4687.
- Phosphate + Thymidine ⇌ Thymine + 2-Deoxy-D-ribose 1-phosphate in the cytosol. thymidine phosphorylase (EC 2.4.2.2, 2.4.2.4), encoded by S4685.
- Hypoxanthine + 5-Phospho-alpha-D-ribose 1-diphosphate → IMP + Diphosphate in the cytosol. hypoxanthine phosphoribosyltransferase (Hypoxanthine) (EC 2.4.2.8), encoded by S0307 or S0124.
- IMP + H2O → Inosine + Phosphate in the cytosol. 5'-nucleotidase (IMP) (EC 3.1.3.5, 3.1.3.99), encoded by S2960.
- H2O + Inosine → Hypoxanthine + D-Ribose in the cytosol. Inosine hydrolase (EC 3.2.2.1, 3.2.2.2, 3.2.2.8), encoded by S0029.
- Inosine + Phosphate ⇌ alpha-D-Ribose 1-phosphate + Hypoxanthine in the cytosol. purine-nucleoside phosphorylase (Inosine) (EC 2.4.2.1, 2.4.2.15), encoded by S4687.
- Guanosine + Phosphate ⇌ Guanine + alpha-D-Ribose 1-phosphate in the cytosol. purine-nucleoside phosphorylase (Guanosine) (EC 2.4.2.1, 2.4.2.15), encoded by S4687.
- Guanine + 5-Phospho-alpha-D-ribose 1-diphosphate → Diphosphate + GMP in the cytosol. guanine phosphoribosyltransferase (EC 2.4.2.22, 2.4.2.7, 2.4.2.8), encoded by S0307 or S0124.
- ATP + GMP ⇌ ADP + GDP in the cytosol. guanylate kinase (GMP:ATP) (EC 2.7.4.8), encoded by S4081.
- H2O + GMP → Guanosine + Phosphate in the cytosol. 5'-nucleotidase (GMP) (EC 3.1.3.5), encoded by S2960.
- Guanosine + ATP → ADP + H+ + GMP in the cytosol. guanosine kinase (EC 2.7.1.73), encoded by S0429.
- Uridine + Phosphate ⇌ alpha-D-Ribose 1-phosphate + Uracil in the cytosol. pyrimidine-nucleoside phosphorylase (uracil) (EC 2.4.2.2, 2.4.2.3), encoded by S3845.
- 5,6-dihydrouracil + NAD+ ⇌ H+ + Uracil + NADH in the cytosol. dihydrouracil dehydrogenase (NAD) (EC 1.3.1.1), encoded by preA and S2360.
- NADH + H+ + Uracil + O2 → Ureidoacrylate peracid + NAD+ in the cytosol. pyrimidine oxygenase, encoded by S1085 and S1080.
- Ureidoacrylate peracid + H2O → Carbamate + H+ + Peroxyaminoacrylate in the cytosol. peroxyureidoacrylate hydrolase (EC 3.5.1.110), encoded by S1084.
- Carbamate + 2 H+ → CO2 + Ammonium in the cytosol. carbamate deaminase (EC 3.5.1.110, 4.2.1.104), spontaneous (no gene).
- Peroxyaminoacrylate + NADH → 3-Aminoacrylate + H2O + NAD+ in the cytosol. peroxyaminoacrylate reductase, encoded by S1083.
- 3-Aminoacrylate + H+ + H2O → Malonate semialdehyde + Ammonium in the cytosol. 3-aminoacrylate hydrolase (EC 3.5.1.-), encoded by S1082.
- H+ + NADPH + Malonate semialdehyde → 3-Hydroxypropanoate + NADP+ in the cytosol. malonic semialdehyde reductase (EC 1.1.1.-, 1.1.1.298), encoded by S1081 or S1681.
- Uracil + 5-Phospho-alpha-D-ribose 1-diphosphate → Diphosphate + UMP in the cytosol. uracil phosphoribosyltransferase (EC 2.4.2.9), encoded by S2691.
- H2O + UMP → Uridine + Phosphate in the cytosol. 5'-nucleotidase (UMP) (EC 3.1.3.5), encoded by S2960 or S4677.
- Uridine + GTP → H+ + UMP + GDP in the cytosol. uridine kinase (GTP:Uridine) (EC 2.7.1.48), encoded by S2254.
- UMP + ATP ⇌ ADP + UDP in the cytosol. UMP kinase (EC 2.7.4.14, 2.7.4.22, 2.7.4.4), encoded by S0970 or S0164.
- Inosine + ATP → ADP + IMP + H+ in the cytosol. insosine kinase (EC 2.7.1.73), encoded by S0429.
- H+ + 2 ATP → P1,P4-Bis(5'-adenosyl) tetraphosphate + Diphosphate in the cytosol. Ap4A synthetase (EC 2.7.7), encoded by S3075.
- P1,P4-Bis(5'-adenosyl) tetraphosphate + H2O → 2 ADP + 2 H+ in the cytosol. Ap4A hydrolase (EC 3.6.1.41), encoded by S0048.
- P1,P5-Bis(5'-adenosyl) pentaphosphate + H2O → ADP + 2 H+ + ATP in the cytosol. Ap5A hydrolase (EC 3.6.1.61), encoded by S0048.
- H+ + H2O + ATP → ITP + Ammonium in the cytosol. ATP amine hydrolysis (spontaneous) (EC 3.5.4.17, 3.5.4.18), spontaneous (no gene).
- AMP + ITP ⇌ IDP + ADP in the cytosol. adentylate kinase (ITP), encoded by S0426.
- H2O + ITP → IDP + H+ + Phosphate in the cytosol. nucleoside-triphosphatase (ITP) (EC 3.6.1, 3.6.1.5), encoded by S4583.
- H2O + ITP → IMP + H+ + Diphosphate in the cytosol. Nucleoside triphosphate pyrophosphorylase (itp) (EC 3.6.1.-, 3.6.1.8, 3.6.1.9), encoded by S3149.
- H2O + CMP → alpha-D-Ribose 5-phosphate + Cytosine in the cytosol. CMP nucleosidase (EC 3.2.2.10), no gene assigned.
- ATP + CMP ⇌ ADP + CDP in the cytosol. cytidylate kinase (CMP) (EC 2.7.4.14, 2.7.4.25), encoded by S0970.
- CDP + ATP ⇌ ADP + CTP in the cytosol. nucleoside-diphosphate kinase (ATP:CDP) (EC 2.7.4.6), encoded by S2736 or S0426.
- H2O + CTP → H+ + CDP + Phosphate in the cytosol. nucleoside-triphosphatase (CTP) (EC 3.6.1.15, 3.6.1.5), encoded by S4583.
- CDP + Reduced thioredoxin → H2O + dCDP + Oxidized thioredoxin in the cytosol. ribonucleoside-diphosphate reductase (CDP) (EC 1.17.4.1), encoded by ((S2449 and S2450) and S3905) or ((S2449 and S2450) and S2817).
- dCMP + ATP ⇌ dCDP + ADP in the cytosol. cytidylate kinase (dCMP) (EC 2.7.4.13, 2.7.4.14, 2.7.4.25), encoded by S0970.
- dCDP + ATP ⇌ ADP + dCTP in the cytosol. nucleoside-diphosphate kinase (ATP:dCDP) (EC 2.7.4.6), encoded by S0426 or S2736.
- H+ + H2O + dCTP → dUTP + Ammonium in the cytosol. dCTP deaminase (EC 3.5.4.13), encoded by S2253.
- H2O + dUTP → H+ + Diphosphate + dUMP in the cytosol. dUTP diphosphatase (EC 3.6.1.-, 3.6.1.23, 3.6.1.9), encoded by S4089 or S2463.
- H2O + dUMP → Deoxyuridine + Phosphate in the cytosol. 5'-nucleotidase (dUMP) (EC 3.1.3.5, 3.1.3.89), encoded by S2502 or S2960 or S4677.
- ATP + Deoxyuridine → ADP + H+ + dUMP in the cytosol. deoxyuridine kinase (ATP:Deoxyuridine) (EC 2.7.1.145, 2.7.1.21), encoded by S1324.
- 5,10-Methylenetetrahydrofolate + dUMP → dTMP + 7,8-Dihydrofolate in the cytosol. thymidylate synthase (EC 2.1.1.45), encoded by S3035.
- dTMP + ATP ⇌ ADP + dTDP in the cytosol. dTMP kinase (EC 2.7.4.12, 2.7.4.13, 2.7.4.9), encoded by S1182.
- ATP + dTDP ⇌ ADP + dTTP in the cytosol. nucleoside-diphosphate kinase (ATP:dTDP) (EC 2.7.4.6), encoded by S0426 or S2736.
- dTTP + H2O → dTMP + H+ + Diphosphate in the cytosol. Nucleoside triphosphate pyrophosphorylase (dttp) (EC 3.6.1.19, 3.6.1.9), encoded by S2990 or S2463.
- dTMP + H2O → Phosphate + Thymidine in the cytosol. 5'-nucleotidase (dTMP) (EC 3.1.3.35, 3.1.3.5, 3.1.3.89), encoded by S2502 or S2960 or S4677.
- ATP + Thymidine → dTMP + ADP + H+ in the cytosol. thymidine kinase (ATP:thymidine) (EC 2.7.1.145, 2.7.1.21), encoded by S1324.
- ATP + dUMP ⇌ ADP + dUDP in the cytosol. uridylate kinase dUMP (EC 2.7.4.13, 2.7.4.4, 2.7.4.9), encoded by S0164.
- dUDP + ATP ⇌ ADP + dUTP in the cytosol. nucleoside-diphosphate kinase (ATP:dUDP) (EC 2.7.4.6), encoded by S2736 or S0426.
- H2O + dCTP → dCMP + H+ + Diphosphate in the cytosol. Nucleoside triphosphate pyrophosphorylase (dctp) (EC 3.6.1.12, 3.6.1.65, 3.6.1.9), encoded by S2990 or S2463 or S1581.
- dCMP + H2O → Deoxycytidine + Phosphate in the cytosol. 5'-nucleotidase (dCMP) (EC 3.1.3.5, 3.1.3.89), encoded by S2960 or S2502.
- H+ + H2O + Deoxycytidine → Deoxyuridine + Ammonium in the cytosol. deoxycytidine deaminase (EC 3.5.4.5), encoded by S2357.
- CDP + glutaredoxin (reduced) → glutaredoxin (oxidized) + H2O + dCDP in the cytosol. ribonucleoside-diphosphate reductase (CDP) (glutaredoxin), encoded by (S0845 and (S2889 and S2890)) or (S4119 and (S2889 and S2890)) or (S1814 and (S2889 and S2890)) or (S1148 and (S2889 and S2890)).
- H2O + CTP → H+ + Diphosphate + CMP in the cytosol. Nucleoside triphosphate pyrophosphorylase (ctp) (EC 3.6.1.65, 3.6.1.8, 3.6.1.9), encoded by S1581 or S2990.
- 2 H+ + 2 Flavodoxin reduced + CTP → 2 flavodoxin semi oxidized + H2O + dCTP in the cytosol. ribonucleoside-triphosphate reductase (CTP) (flavodoxin), encoded by (S0620 and S3745 and S4514 and S4515) or (S3080 and S3745 and S4514 and S4515) or (S0620 and S4514) or (S3080 and S4514).
- P1,P4-Bis(5'-guanosyl) tetraphosphate + H2O → 2 H+ + 2 GDP in the cytosol. Gp4G hydrolase, encoded by S0048.
- H+ + H2O + GTP → XTP + Ammonium in the cytosol. GTP amine hydrolysis (spontaneous), spontaneous (no gene).
- H2O + XTP → H+ + Diphosphate + Xanthosine 5'-phosphate in the cytosol. Nucleoside triphosphate pyrophosphorylase (xtp) (EC 3.6.1.-, 3.6.1.66), encoded by S3149.
- GTP → 3',5'-Cyclic GMP + Diphosphate in the cytosol. guanylate cyclase (EC 4.6.1.1, 4.6.1.2), no gene assigned.
- 3',5'-Cyclic GMP + H2O → H+ + GMP in the cytosol. 3',5'-cyclic-nucleotide phosphodiesterase (EC 3.1.4.17, 3.1.4.35), encoded by dosP.
- ATP + GDP ⇌ ADP + GTP in the cytosol. nucleoside-diphosphate kinase (ATP:GDP) (EC 2.7.4.6), encoded by S0426 or S2736.
- UDP + ATP ⇌ UTP + ADP in the cytosol. nucleoside-diphosphate kinase (ATP:UDP) (EC 2.7.4.6), encoded by S0426 or S2736.
- UTP + H2O → H+ + Diphosphate + UMP in the cytosol. Nucleoside triphosphate pyrophosphorylase (utp) (EC 3.6.1.8, 3.6.1.9), encoded by S2990.
- 2 H+ + UTP + 2 Flavodoxin reduced → H2O + 2 flavodoxin semi oxidized + dUTP in the cytosol. ribonucleoside-triphosphate reductase (UTP) (flavodoxin), encoded by (S0620 and S3745 and S4514 and S4515) or (S3080 and S3745 and S4514 and S4515) or (S0620 and S4514) or (S3080 and S4514).
- H+ + ATP + Nicotinate D-ribonucleotide ⇌ Deamino-NAD+ + Diphosphate in the cytosol. nicotinate-nucleotide adenylyltransferase (EC 2.7.7.1, 2.7.7.18), encoded by S0664.
- Xanthosine 5'-phosphate + H2O → Xanthosine + Phosphate in the periplasm. 5'-nucleotidase (XMP) (EC 3.1.3.5), encoded by S0432 or S3580.
- H2O + IMP → Inosine + Phosphate in the periplasm. 5'-nucleotidase (IMP) (EC 3.1.3.5, 3.1.3.99), encoded by S0432 or S3580.
- H2O + dIMP → Deoxyinosine + Phosphate in the periplasm. 5'-nucleotidase (dIMP) (periplasm), encoded by S0432 or S3580.
- H2O + dUMP → Deoxyuridine + Phosphate in the periplasm. 5'-nucleotidase (dUMP) (EC 3.1.3.5, 3.1.3.89), encoded by S0432 or S3580.
- UMP + H2O → Phosphate + Uridine in the periplasm. 5'-nucleotidase (UMP) (EC 3.1.3.5), encoded by S0432 or S3580.
- H2O + dCMP → Phosphate + Deoxycytidine in the periplasm. 5'-nucleotidase (dCMP) (EC 3.1.3.5, 3.1.3.89), encoded by S0432 or S3580.
- H2O + CMP → Phosphate + Cytidine in the cytosol. 5'-nucleotidase (CMP) (EC 3.1.3.5, 3.1.3.91), encoded by S2960.
- H+ + H2O + Cytidine → Uridine + Ammonium in the cytosol. cytidine deaminase (EC 3.5.4.5), encoded by S2357.
- GTP + Cytidine → H+ + GDP + CMP in the cytosol. cytidine kinase (GTP) (EC 2.7.1.213, 2.7.1.48), encoded by S2254.
- H2O + CMP → Cytidine + Phosphate in the periplasm. 5'-nucleotidase (CMP) (EC 3.1.3.5, 3.1.3.91), encoded by S0432 or S3580.
- H2O + dTMP → Thymidine + Phosphate in the periplasm. 5'-nucleotidase (dTMP) (EC 3.1.3.35, 3.1.3.5, 3.1.3.89), encoded by S0432 or S3580.
- H2O + dAMP → Phosphate + Deoxyadenosine in the periplasm. 5'-nucleotidase (dAMP) (EC 3.1.3.5, 3.1.3.89), encoded by S0432 or S3580.
- H2O + AMP → Adenosine + Phosphate in the cytosol. 5'-nucleotidase (AMP) (EC 3.1.3.5), encoded by S2960.
- H+ + H2O + Adenosine → Inosine + Ammonium in the cytosol. Adenosine deaminase (EC 3.5.4.4), encoded by S1780.
- Adenosine + ATP → ADP + H+ + AMP in the cytosol. adenosine kinase (EC 2.7.1.20, 2.7.1.74), encoded by S0426.
- H2O + AMP → Phosphate + Adenosine in the periplasm. 5'-nucleotidase (AMP) (EC 3.1.3.5), encoded by S0432 or S3580.
- H2O + dGMP → Phosphate + Deoxyguanosine in the periplasm. 5'-nucleotidase (dGMP) (EC 3.1.3.5, 3.1.3.89), encoded by S0432 or S3580.
- H2O + GMP → Phosphate + Guanosine in the periplasm. 5'-nucleotidase (GMP) (EC 3.1.3.5), encoded by S0432 or S3580.
- H2O + ATP → ADP + H+ + Phosphate in the cytosol. nucleoside-triphosphatase (ATP) (EC 3.6.1.15, 3.6.1.3, 3.6.1.5), encoded by hscC or S4583.
- H2O + GTP → H+ + GDP + Phosphate in the cytosol. nucleoside-triphosphatase (GTP) (EC 3.6.1.15, 3.6.1.5, 3.6.5.1), encoded by S4583.
- H2O + GTP → GDP + H+ + Phosphate in the periplasm. nucleoside-triphosphatase (GTP) (periplasm) (EC 3.6.1.15, 3.6.1.5, 3.6.5.1), encoded by S1048.
- H2O + GTP → Diphosphate + H+ + GMP in the cytosol. Nucleoside triphosphate pyrophosphorylase (gtp) (EC 3.6.1.-, 3.6.1.8, 3.6.1.9), encoded by S0098 or S2990.
- H2O + ATP → H+ + Diphosphate + AMP in the cytosol. Nucleoside triphosphate pyrophosphorylase (atp) (EC 3.6.1.8, 3.6.1.9), encoded by S2990.
- GTP + H2O → Inorganic triphosphate + Guanosine in the cytosol. Nucleoside triphosphate tripolyhydrolase, encoded by S0155.
- ADP + Reduced thioredoxin → dADP + H2O + Oxidized thioredoxin in the cytosol. ribonucleoside-diphosphate reductase (ADP) (EC 1.17.4.1), encoded by ((S2449 and S2450) and S2817) or ((S2449 and S2450) and S3905).
- dAMP + ATP ⇌ dADP + ADP in the cytosol. deoxyadenylate kinase (EC 2.7.4.11, 2.7.4.13, 2.7.4.3), encoded by S0426.
- ATP + dADP ⇌ ADP + dATP in the cytosol. nucleoside-diphosphate kinase (ATP:dADP) (EC 2.7.4.6), encoded by S0426 or S2736.
- H+ + H2O + dATP → dITP + Ammonium in the cytosol. dATP amine hydrolysis (spontaneous), spontaneous (no gene).
- dITP + H2O → H+ + dIMP + Diphosphate in the cytosol. Nucleoside triphosphate pyrophosphorylase (ditp) (EC 3.6.1.-, 3.6.1.66), encoded by S3149.
- dIMP + H2O → Phosphate + Deoxyinosine in the cytosol. 5'-nucleotidase (dIMP), encoded by S2502 or S2960.
- H2O + dATP → H+ + Diphosphate + dAMP in the cytosol. Nucleoside triphosphate pyrophosphorylase (datp) (EC 3.6.1.19, 3.6.1.9), encoded by S2990 or S1941.
- H2O + dAMP → Deoxyadenosine + Phosphate in the cytosol. 5'-nucleotidase (dAMP) (EC 3.1.3.5, 3.1.3.89), encoded by S2502 or S2960.
- H+ + H2O + Deoxyadenosine → Ammonium + Deoxyinosine in the cytosol. Deoxyadenosine deaminase (EC 3.5.4.4), encoded by S1780.
- ADP + glutaredoxin (reduced) → glutaredoxin (oxidized) + dADP + H2O in the cytosol. ribonucleoside-diphosphate reductase (ADP) (glutaredoxin), encoded by (S1148 and (S2889 and S2890)) or (S4119 and (S2889 and S2890)) or (S1814 and (S2889 and S2890)) or (S0845 and (S2889 and S2890)).
- Reduced thioredoxin + GDP → H2O + dGDP + Oxidized thioredoxin in the cytosol. ribonucleoside-diphosphate reductase (GDP) (EC 1.17.4.1), encoded by ((S2449 and S2450) and S3905) or ((S2449 and S2450) and S2817).
- dGMP + ATP ⇌ ADP + dGDP in the cytosol. deoxyguanylate kinase (dGMP:ATP) (EC 2.7.4.12, 2.7.4.13, 2.7.4.8), encoded by S4081.
- dGDP + ATP ⇌ dGTP + ADP in the cytosol. nucleoside-diphosphate kinase (ATP:dGDP) (EC 2.7.4.6), encoded by S0426 or S2736.
- dGTP + H2O → Diphosphate + dGMP + H+ in the cytosol. Nucleoside triphosphate pyrophosphorylase (dgtp) (EC 3.6.1.-, 3.6.1.19, 3.6.1.9), encoded by S0098 or S2990.
- H2O + dGMP → Phosphate + Deoxyguanosine in the cytosol. 5'-nucleotidase (dGMP) (EC 3.1.3.5, 3.1.3.89), encoded by S2502 or S2960.
- dGTP + H2O → Deoxyguanosine + Inorganic triphosphate in the cytosol. Nucleoside triphosphate tripolyhydrolase (EC 3.1.5.1), encoded by S0155.
- GDP + glutaredoxin (reduced) → H2O + dGDP + glutaredoxin (oxidized) in the cytosol. ribonucleoside-diphosphate reductase (GDP) (glutaredoxin), encoded by (S0845 and (S2889 and S2890)) or (S4119 and (S2889 and S2890)) or (S1148 and (S2889 and S2890)) or (S1814 and (S2889 and S2890)).
- UDP + Reduced thioredoxin → dUDP + H2O + Oxidized thioredoxin in the cytosol. ribonucleoside-diphosphate reductase (UDP) (EC 1.17.4.1), encoded by ((S2449 and S2450) and S3905) or ((S2449 and S2450) and S2817).
- UDP + glutaredoxin (reduced) → dUDP + H2O + glutaredoxin (oxidized) in the cytosol. ribonucleoside-diphosphate reductase (UDP) (glutaredoxin), encoded by (S0845 and (S2889 and S2890)) or (S1148 and (S2889 and S2890)) or (S4119 and (S2889 and S2890)) or (S1814 and (S2889 and S2890)).
- 2 H+ + 2 Flavodoxin reduced + ATP → H2O + 2 flavodoxin semi oxidized + dATP in the cytosol. ribonucleoside-triphosphate reductase (ATP) (flavodoxin), encoded by (S0620 and S3745 and S4514 and S4515) or (S3080 and S3745 and S4514 and S4515) or (S0620 and S4514) or (S3080 and S4514).
- 2 H+ + 2 Flavodoxin reduced + GTP → dGTP + H2O + 2 flavodoxin semi oxidized in the cytosol. ribonucleoside-triphosphate reductase (GTP) (flavodoxin), encoded by (S0620 and S3745 and S4514 and S4515) or (S3080 and S3745 and S4514 and S4515) or (S0620 and S4514) or (S3080 and S4514).

Genes: S4538, S1082, S1780, S3972, S0426, S3878, S4347, S3279, S0421, S2160, S0048, S3075, S2357, S2254, S0970, S2253, S4081, S1182, preA, S2360, S1324, S4685, S4687, S4089, S2463, S0429, S0307, S0124, S3068, S3069, S3070, S0029, S1081, S1681, S2736, S0664, S2502, S2960, S4677, S0432, S3580, hscC, S4583, S1048, S0098, S2990, S3149, S1581, S1941, S0155, dosP, S1083, S3845, S1085, S1080, S2449, S2450, S2817, S3905, S1148, S2889, S2890, S4119, S1814, S0845, S0620, S3745, S4514, S4515, S3080, S3035, S0164, S2691, S1084, xapA

Subsystem: Nucleotide Salvage Pathway